Lactobacillus curieae CCTCC M 2011381 (Tjmoutinho/Lactobacillus): D-Glutamine and D-glutamate metabolism
Organism: Lentilactobacillus curieae
3 reactions and 3 genes.
The model file names no subsystems; reactions are grouped by the subsystem or pathway that their identifiers have in BiGG, VMH, KEGG or MetaCyc, so a group may be only a fragment of its pathway.

1. glutamate racemase, EC 5.1.1.3
   L-Glutamate <-> D-Glutamate  (cytosol)
   Genes: 1138822_._4_._peg_._874 or 1138822_._4_._peg_._1475

2. UDP-N-acetylmuramoyl-L-alanine:D-glutamate ligase(ADP-forming), EC 6.3.2.9
   ATP + D-Glutamate + UDP-N-acetylmuramoyl-L-alanine -> ADP + Phosphate + H+ + UDP-N-acetylmuramoyl-L-alanyl-D-glutamate  (cytosol)
   Genes: 1138822_._4_._peg_._1909

3. UDP-N-acetylmuramate:L-alanine ligase (ADP-forming), EC 6.3.2.8
   ATP + L-Alanine + UDP-MurNAc -> ADP + Phosphate + H+ + UDP-N-acetylmuramoyl-L-alanine  (cytosol)